# Citrate cycle (TCA cycle) - Sphingopyxis sp. BSN-002
KEGG pathway spbs00020
Organism: Sphingopyxis sp. BSN-002 (Prokaryotes > Bacteria > Alphaproteobacteria > Sphingopyxis)
The steps and any description are KEGG's general ones. This genome's genes are matched to them by orthology.
Class: Metabolism > Carbohydrate metabolism

Citrate cycle (TCA cycle, Krebs cycle) (module M00009, complete in this genome)
1. Acetyl-CoA + Oxaloacetate <=> Citrate. Citrate + CoA <=> Acetyl-CoA + H2O + Oxaloacetate (R00351, EC 2.3.3.1). Catalysed by citrate synthase: L7H23_02800.
2. Citrate <=> Isocitrate. Citrate <=> cis-Aconitate + H2O (R01325, EC 4.2.1.3). Catalysed by aconitate hydratase A / 2-methylisocitrate dehydratase: acnA (L7H23_07990). Then: Isocitrate <=> cis-Aconitate + H2O (R01900, EC 4.2.1.3). Catalysed by aconitate hydratase A / 2-methylisocitrate dehydratase: acnA. Alternatively: Citrate <=> Isocitrate (R01324, EC 4.2.1.3). Catalysed by aconitate hydratase A / 2-methylisocitrate dehydratase: acnA.
3. Isocitrate => 2-Oxoglutarate. Isocitrate + NADP+ <=> Oxalosuccinate + NADPH + H+ (R01899, EC 1.1.1.42). Catalysed by isocitrate dehydrogenase: L7H23_06360. Then: Oxalosuccinate <=> 2-Oxoglutarate + CO2 (R00268, EC 1.1.1.42). Catalysed by isocitrate dehydrogenase: L7H23_06360. Alternatively: Isocitrate + NADP+ <=> 2-Oxoglutarate + CO2 + NADPH + H+ (R00267, EC 1.1.1.42). Catalysed by isocitrate dehydrogenase: L7H23_06360.
4. 2-Oxoglutarate + Enzyme N6-(lipoyl)lysine => [Dihydrolipoyllysine-residue succinyltransferase] S-succinyldihydrolipoyllysine. 2-Oxoglutarate + Thiamin diphosphate <=> 3-Carboxy-1-hydroxypropyl-ThPP + CO2 (R00621, EC 1.2.4.2). Catalysed by 2-oxoglutarate dehydrogenase E1 component: L7H23_07470. Then: 3-Carboxy-1-hydroxypropyl-ThPP + Enzyme N6-(lipoyl)lysine <=> [Dihydrolipoyllysine-residue succinyltransferase] S-succinyldihydrolipoyllysine + Thiamin diphosphate (R03316, EC 1.2.4.2). Catalysed by 2-oxoglutarate dehydrogenase E1 component: L7H23_07470. Alternatively: 2-Oxoglutarate + Enzyme N6-(lipoyl)lysine <=> [Dihydrolipoyllysine-residue succinyltransferase] S-succinyldihydrolipoyllysine + CO2 (R01700, EC 1.2.4.2). Catalysed by 2-oxoglutarate dehydrogenase E1 component: L7H23_07470.
5. [Dihydrolipoyllysine-residue succinyltransferase] S-succinyldihydrolipoyllysine <=> Succinyl-CoA + Enzyme N6-(dihydrolipoyl)lysine. Succinyl-CoA + Enzyme N6-(dihydrolipoyl)lysine <=> CoA + [Dihydrolipoyllysine-residue succinyltransferase] S-succinyldihydrolipoyllysine (R02570, EC 2.3.1.61). Catalysed by 2-oxoglutarate dehydrogenase E2 component (dihydrolipoamide succinyltransferase): odhB (L7H23_07465).
6. Enzyme N6-(dihydrolipoyl)lysine <=> Enzyme N6-(lipoyl)lysine. Enzyme N6-(dihydrolipoyl)lysine + NAD+ <=> Enzyme N6-(lipoyl)lysine + NADH + H+ (R07618, EC 1.8.1.4). Catalysed by dihydrolipoyl dehydrogenase: lpdA (L7H23_02315), lpdA (L7H23_07455).
- Alternative to steps 4-5: 2-Oxoglutarate <=> Succinyl-CoA. 2 Reduced ferredoxin + Succinyl-CoA + CO2 + 2 H+ <=> 2 Oxidized ferredoxin + 2-Oxoglutarate + CoA (R01197, EC 1.2.7.11, 1.2.7.3). Catalysed by 2-oxoglutarate/2-oxoacid ferredoxin oxidoreductase subunit alpha: L7H23_02200; 2-oxoglutarate/2-oxoacid ferredoxin oxidoreductase subunit beta: L7H23_02195.
7. Succinyl-CoA <=> Succinate. ATP + Succinate + CoA <=> ADP + Orthophosphate + Succinyl-CoA (R00405, EC 6.2.1.5). Catalysed by succinyl-CoA synthetase alpha subunit: sucD (L7H23_07475); succinyl-CoA synthetase beta subunit: sucC (L7H23_13650).
8. Succinate <=> Fumarate. Quinone + Succinate <=> Hydroquinone + Fumarate (R02164, EC 1.3.5.1). Catalysed by succinate dehydrogenase flavoprotein subunit: sdhA (L7H23_14045); succinate dehydrogenase iron-sulfur subunit: L7H23_07510; succinate dehydrogenase cytochrome b subunit: sdhC (L7H23_14035); succinate dehydrogenase membrane anchor subunit: sdhD (L7H23_14040).
9. Fumarate <=> (S)-Malate. (S)-Malate <=> Fumarate + H2O (R01082, EC 4.2.1.2). Catalysed by fumarate hydratase, class I: L7H23_13580; fumarate hydratase, class II: fumC (L7H23_08210).
10. (S)-Malate <=> Oxaloacetate. (S)-Malate + NAD+ <=> Oxaloacetate + NADH + H+ (R00342, EC 1.1.1.37). Catalysed by malate dehydrogenase: mdh (L7H23_07480).

Pyruvate oxidation, pyruvate => acetyl-CoA (module M00307, complete in this genome)
1. Pyruvate + Thiamin diphosphate => 2-(alpha-Hydroxyethyl)thiamine diphosphate. Pyruvate + Thiamin diphosphate <=> 2-(alpha-Hydroxyethyl)thiamine diphosphate + CO2 (R00014, EC 1.2.4.1). Catalysed by pyruvate dehydrogenase E1 component subunit alpha: pdhA (L7H23_18435); pyruvate dehydrogenase E1 component subunit beta: L7H23_18440.
2. 2-(alpha-Hydroxyethyl)thiamine diphosphate + Enzyme N6-(lipoyl)lysine <=> [Dihydrolipoyllysine-residue acetyltransferase] S-acetyldihydrolipoyllysine + Thiamin diphosphate (R03270, EC 1.2.4.1). Catalysed by pyruvate dehydrogenase E1 component subunit alpha: pdhA; pyruvate dehydrogenase E1 component subunit beta: L7H23_18440.
3. [Dihydrolipoyllysine-residue acetyltransferase] S-acetyldihydrolipoyllysine <=> Acetyl-CoA + Enzyme N6-(dihydrolipoyl)lysine. Acetyl-CoA + Enzyme N6-(dihydrolipoyl)lysine <=> CoA + [Dihydrolipoyllysine-residue acetyltransferase] S-acetyldihydrolipoyllysine (R02569, EC 2.3.1.12). Catalysed by pyruvate dehydrogenase E2 component (dihydrolipoyllysine-residue acetyltransferase): L7H23_02320.
- Alternative to steps 1-3: Pyruvate => Acetyl-CoA. Pyruvate + CoA + NAD+ <=> Acetyl-CoA + CO2 + NADH + H+ (R00209, EC 1.2.1.104). Catalysed by pyruvate dehydrogenase E1 component subunit alpha: pdhA; pyruvate dehydrogenase E1 component subunit beta: L7H23_18440; dihydrolipoyl dehydrogenase: lpdA; pyruvate dehydrogenase E2 component (dihydrolipoyllysine-residue acetyltransferase): L7H23_02320. Alternatively: 2 Reduced ferredoxin + Acetyl-CoA + CO2 + 2 H+ <=> 2 Oxidized ferredoxin + Pyruvate + CoA (R01196, EC 1.2.7.11). Catalysed by 2-oxoglutarate/2-oxoacid ferredoxin oxidoreductase subunit alpha: L7H23_02200; 2-oxoglutarate/2-oxoacid ferredoxin oxidoreductase subunit beta: L7H23_02195.
4. Enzyme N6-(dihydrolipoyl)lysine <=> Enzyme N6-(lipoyl)lysine. Reaction R07618 (lpdA), as in step 6 of module M00009.

Further reactions
- Oxaloacetate => Phosphoenolpyruvate. ATP + Oxaloacetate <=> ADP + Phosphoenolpyruvate + CO2 (R00341, EC 4.1.1.49). Catalysed by phosphoenolpyruvate carboxykinase (ATP): L7H23_13020.

Modules complete in this genome
- Citrate cycle, first carbon oxidation, oxaloacetate => 2-oxoglutarate (M00010)
- Citrate cycle, second carbon oxidation, 2-oxoglutarate => oxaloacetate (M00011)
- Gluconeogenesis, oxaloacetate => fructose-6P (M00003)
- Citrate cycle (TCA cycle, Krebs cycle) (M00009)
- Pyruvate oxidation, pyruvate => acetyl-CoA (M00307)
